One subsystem of Path2Models BMID000000142460, a genome-scale metabolic model of Mycobacterium canettii CIPT 140060008: 28 reactions and 26 genes.
The model assigns no subsystems; reactions are grouped by the KEGG pathway of their KEGG reaction, so a group may be only a fragment of its pathway. Arrows are two-way because the pipeline did not curate directions.

reaction | equation | compartment | EC | gene rule | PMID
5-phosphoribosylamine:diphosphate phospho-alpha-D-ribosyltransferase (glutamate-amidating) | H2O + L-glutamine zwitterion + 5-phosphoribosyl diphosphate <=> diphosphate(3-) + 5-phosphonato-D-ribosylaminium(1-) + L-glutamate | intracellular | 2.4.2.14 | BN44_10881 | -
hydrogen-carbonate:L-glutamine amido-ligase (ADP-forming, carbamate-phosphorylating) | H2O + 2 ATP + L-glutamine zwitterion + bicarbonate <=> 2 H(+) + carbamoyl phosphate(2-) + 2 ADP + L-glutamate + phosphate | intracellular | 6.3.5.5 | BN44_11557 or BN44_11558 | -
carbamoyl-phosphate:L-aspartate carbamoyltransferase | H(+) + N-carbamoyl-L-aspartate(2-) + phosphate <=> carbamoyl phosphate(2-) + L-aspartate(1-) | intracellular | 2.1.3.2 | BN44_11554 | -
IMP:L-aspartate ligase (GDP-forming) | H(+) + IMP(2-) + L-aspartate(1-) + GTP <=> 2 H(+) + GDP(2-) + N(6)-(1,2-dicarboxylatoethyl)-AMP(4-) + phosphate | intracellular | 6.3.4.4 | BN44_10398 | -
N6-(1,2-dicarboxyethyl)AMP AMP-lyase (fumarate-forming) | AMP + fumarate(2-) <=> N(6)-(1,2-dicarboxylatoethyl)-AMP(4-) | intracellular | 4.3.2.2 | BN44_10849 | -
L-aspartate:L-glutamine amido-ligase (AMP-forming) | H2O + ATP + L-glutamine zwitterion + L-aspartate(1-) <=> H(+) + diphosphate(3-) + AMP + L-asparagine zwitterion + L-glutamate | intracellular | 6.3.5.4 | BN44_50138 or BN44_20102 or BN44_120285 or BN44_120286 | -
L-Asparagine amidohydrolase | NH4(+) + L-aspartate(1-) <=> L-asparagine zwitterion + H2O | intracellular | 3.5.1.1, 3.5.1.38, 3.5.5.4 | BN44_20102 or BN44_50138 | -
L-aspartate:ammonia ligase (AMP-forming) | H(+) + diphosphate(3-) + AMP + L-asparagine zwitterion <=> NH4(+) + ATP + L-aspartate(1-) | intracellular | 6.3.1.1, 6.3.5.4 | BN44_20102 or BN44_50138 | -
L-Aspartic acid:oxygen oxidoreductase (deaminating) | H2O + dioxygen + L-aspartate(1-) <=> NH4(+) + hydrogen peroxide + oxaloacetate | intracellular | 1.4.3.15, 1.4.3.16, 1.4.3.2 | BN44_20151 | -
L-Alanine:NAD+ oxidoreductase (deaminating) | H2O + L-alanine zwitterion + NAD(+) <=> H(+) + NADH(2-) + NH4(+) + pyruvate | intracellular | 1.4.1.1 | BN44_60242 or BN44_10377 | -
Succinate-semialdehyde:NAD+ oxidoreductase | 2 H(+) + NADH(2-) + succinate(2-) <=> 4-oxobutanoate + H2O + NAD(+) | intracellular | 1.2.1.16, 1.2.1.24 | BN44_10269 or BN44_20305 | -
L-glutamate:NAD+ oxidoreductase (transaminating) | H(+) + NADH(2-) + 2-oxoglutarate + L-glutamine zwitterion <=> NAD(+) + 2 L-glutamate | intracellular | 1.4.1.14 | BN44_120285 or BN44_120286 or BN44_50461 or BN44_50138 | -
L-Alanine:2-oxoglutarate aminotransferase | pyruvate + L-glutamate <=> 2-oxoglutarate + L-alanine zwitterion | intracellular | 2.6.1.2 | BN44_10377 or BN44_60242 | -
L-Glutamate:NADP+ oxidoreductase (transaminating) | H(+) + 2-oxoglutarate + L-glutamine zwitterion + NADPH <=> NADP(+) + 2 L-glutamate | intracellular | 1.4.1.13 | BN44_120285 or BN44_120286 or BN44_50461 or BN44_50138 | -
L-glutamate:NAD+ oxidoreductase (deaminating) | H2O + NAD(+) + L-glutamate <=> H(+) + NADH(2-) + NH4(+) + 2-oxoglutarate | intracellular | 1.4.1.2, 1.4.1.3, 1.4.1.4 | BN44_50461 or BN44_120285 or BN44_120286 | -
L-Glutamate:NADP+ oxidoreductase (deaminating) | H2O + NADP(+) + L-glutamate <=> H(+) + NH4(+) + 2-oxoglutarate + NADPH | intracellular | 1.4.1.13, 1.4.1.2, 1.4.1.3, 1.4.1.4 | BN44_120285 or BN44_120286 or BN44_50461 | -
L-Aspartate:2-oxoglutarate aminotransferase | oxaloacetate + L-glutamate <=> 2-oxoglutarate + L-aspartate(1-) | intracellular | 2.6.1.1 | BN44_10377 | -
L-Citrulline:L-aspartate ligase (AMP-forming) | H(+) + diphosphate(3-) + AMP + (N(omega)-L-arginino)succinate(1-) <=> L-citrulline zwitterion + ATP + L-aspartate(1-) | intracellular | 6.3.4.5 | BN44_20220 | -
L-alanine:oxaloacetate aminotransferase | pyruvate + L-aspartate(1-) <=> L-alanine zwitterion + oxaloacetate | intracellular | 2.6.1.12 | BN44_10377 or BN44_60242 | -
L-Alanine:glyoxylate aminotransferase | pyruvate + glycine <=> L-alanine zwitterion + glyoxylate | intracellular | 2.6.1.44 | BN44_10377 or BN44_60242 | -
L-Glutamate:ammonia ligase (ADP-forming) | H(+) + L-glutamine zwitterion + ADP + phosphate <=> NH4(+) + ATP + L-glutamate | intracellular | 6.3.1.2 | BN44_40141 or BN44_50159 or BN44_50161 or BN44_60330 | -
L-glutamate 1-carboxy-lyase (4-aminobutanoate-forming) | H(+) + L-glutamate <=> CO(2) + 4-aminobutanoate | intracellular | 4.1.1.15, 4.1.1.19 | BN44_80107 | -
(S)-1-pyrroline-5-carboxylate:NAD+ oxidoreductase | 2 H2O + (S)-1-pyrroline-5-carboxylate + NAD(+) <=> H(+) + NADH(2-) + L-glutamate | intracellular | 1.5.1.-, 1.5.1.12 | BN44_11327 | -
(S)-1-pyrroline-5-carboxylate:NADP+ oxidoreductase | 2 H2O + (S)-1-pyrroline-5-carboxylate + NADP(+) <=> H(+) + NADPH + L-glutamate | intracellular | 1.5.1.12 | BN44_11327 | -
L-glutamine:D-fructose-6-phosphate isomerase (deaminating) | L-glutamine zwitterion + beta-D-fructofuranose 6-phosphate(2-) <=> 2-ammonio-2-deoxy-D-glucopyranose 6-phosphate(1-) + L-glutamate | intracellular | 2.6.1.16 | BN44_80112 or BN44_11285 | -
L-Glutamine amidohydrolase | H2O + L-glutamine zwitterion <=> NH4(+) + L-glutamate | intracellular | 1.4.1.13, 1.4.7.1, 3.5.1.2, 3.5.1.38, 4.3.3.6, 6.3.5.4, 6.3.5.5 | BN44_40141 or BN44_50159 or BN44_50161 or BN44_60330 | -
Succinate-semialdehyde:NADP+ oxidoreductase | 2 H(+) + succinate(2-) + NADPH <=> 4-oxobutanoate + H2O + NADP(+) | intracellular | 1.2.1.16, 1.2.1.79 | BN44_10269 or BN44_20305 | -
2-(Nomega-L-arginino)succinate arginine-lyase (fumarate-forming) | L-argininium(1+) + fumarate(2-) <=> (N(omega)-L-arginino)succinate(1-) | intracellular | 4.3.2.1 | BN44_20221 | -

Genes: BN44_10881, BN44_10849, BN44_10398, BN44_11557, BN44_11558, BN44_11554, BN44_50138, BN44_20102, BN44_120285, BN44_120286, BN44_20151, BN44_20220, BN44_20221, BN44_10377, BN44_60242, BN44_10269, BN44_20305, BN44_50461, BN44_80107, BN44_40141, BN44_50159, BN44_50161, BN44_60330, BN44_11327, BN44_80112, BN44_11285

Subsystem: Alanine, aspartate and glutamate metabolism